Pathway: Nicotinate and nicotinamide metabolism - Streptomyces sp. SCPE 10
KEGG pathway stsc00760
Organism: Streptomyces sp. SCPE 10
Genes are placed on KEGG's reference pathway by orthology. The organism may not use every step.
Only part of this genome's gene assignments is listed here.
Class: Metabolism > Metabolism of cofactors and vitamins

[Reactions]
Deamino-NAD+ => Nicotinate D-ribonucleotide. Deamino-NAD+ + H2O <=> AMP + Nicotinate D-ribonucleotide (R03004, EC 3.6.1.22). Catalysed by NAD+ diphosphatase: nudC (ACSP97_23475).
NAD+ => Nicotinamide D-ribonucleotide. NAD+ + H2O <=> AMP + Nicotinamide D-ribonucleotide (R00103, EC 3.6.1.22). Catalysed by NAD+ diphosphatase: nudC.
